A KEGG organism pathway
Organism: Corynebacterium cystitidis (Prokaryotes > Bacteria > Actinomycetota > Corynebacterium) (part 1 of 6)
Projected from a reference pathway through KEGG orthologs, so not all of it need apply to this organism.

Reaction sequence 1:
Step 1: Acetyl-[acyl-carrier protein] + Malonyl-[acyl-carrier protein] <=> Acetoacetyl-[acp]. Acetyl-[acyl-carrier protein] + Malonyl-[acyl-carrier protein] <=> Acetoacetyl-[acp] + CO2 + Acyl-carrier protein (R04355, EC 2.3.1.-). Catalysed by fatty acid synthase, bacteria type: kasB (SAMEA4530656_0333).
Step 2: Acetoacetyl-[acp] <=> (3R)-3-Hydroxybutanoyl-[acyl-carrier protein]. (3R)-3-Hydroxybutanoyl-[acyl-carrier protein] + NADP+ <=> Acetoacetyl-[acp] + NADPH + H+ (R04533, EC 1.1.1.100, 2.3.1.-). Catalysed by 3-oxoacyl-[acyl-carrier protein] reductase: fabG_3 (SAMEA4530656_2532); fatty acid synthase, bacteria type: kasB.
Step 3: (3R)-3-Hydroxybutanoyl-[acyl-carrier protein] <=> But-2-enoyl-[acyl-carrier protein]. (3R)-3-Hydroxybutanoyl-[acyl-carrier protein] <=> But-2-enoyl-[acyl-carrier protein] + H2O (R04428, EC 2.3.1.-). Catalysed by fatty acid synthase, bacteria type: kasB.
Step 4: But-2-enoyl-[acyl-carrier protein] <=> Butyryl-[acp]. Butyryl-[acp] + NAD+ <=> But-2-enoyl-[acyl-carrier protein] + NADH + H+ (R04429, EC 2.3.1.-). Catalysed by fatty acid synthase, bacteria type: kasB.
Step 5: Butyryl-[acp] + Malonyl-[acyl-carrier protein] <=> 3-Oxohexanoyl-[acp]. Butyryl-[acp] + Malonyl-[acyl-carrier protein] <=> 3-Oxohexanoyl-[acp] + CO2 + Acyl-carrier protein (R04952, EC 2.3.1.-). Catalysed by fatty acid synthase, bacteria type: kasB.
Step 6: 3-Oxohexanoyl-[acp] <=> (3R)-3-Hydroxyhexanoyl-[acyl-carrier protein]. (3R)-3-Hydroxyhexanoyl-[acyl-carrier protein] + NADP+ <=> 3-Oxohexanoyl-[acp] + NADPH + H+ (R04953, EC 1.1.1.100, 2.3.1.-). Catalysed by 3-oxoacyl-[acyl-carrier protein] reductase: fabG_3; fatty acid synthase, bacteria type: kasB.
Step 7: (3R)-3-Hydroxyhexanoyl-[acyl-carrier protein] <=> trans-Hex-2-enoyl-[acp]. (3R)-3-Hydroxyhexanoyl-[acyl-carrier protein] <=> trans-Hex-2-enoyl-[acp] + H2O (R04954, EC 2.3.1.-). Catalysed by fatty acid synthase, bacteria type: kasB.
Step 8: trans-Hex-2-enoyl-[acp] <=> Hexanoyl-[acp]. Hexanoyl-[acp] + NAD+ <=> trans-Hex-2-enoyl-[acp] + NADH + H+ (R04955, EC 2.3.1.-). Catalysed by fatty acid synthase, bacteria type: kasB.
Step 9: Hexanoyl-[acp] + Malonyl-[acyl-carrier protein] <=> 3-Oxooctanoyl-[acp]. Hexanoyl-[acp] + Malonyl-[acyl-carrier protein] <=> 3-Oxooctanoyl-[acp] + CO2 + Acyl-carrier protein (R04957, EC 2.3.1.-). Catalysed by fatty acid synthase, bacteria type: kasB.
Step 10: 3-Oxooctanoyl-[acp] <=> (3R)-3-Hydroxyoctanoyl-[acyl-carrier protein]. (3R)-3-Hydroxyoctanoyl-[acyl-carrier protein] + NADP+ <=> 3-Oxooctanoyl-[acp] + NADPH + H+ (R04536, EC 1.1.1.100, 2.3.1.-). Catalysed by 3-oxoacyl-[acyl-carrier protein] reductase: fabG_3; fatty acid synthase, bacteria type: kasB.
Step 11: (3R)-3-Hydroxyoctanoyl-[acyl-carrier protein] <=> trans-Oct-2-enoyl-[acp]. (3R)-3-Hydroxyoctanoyl-[acyl-carrier protein] <=> trans-Oct-2-enoyl-[acp] + H2O (R04537, EC 2.3.1.-). Catalysed by fatty acid synthase, bacteria type: kasB.
Step 12: trans-Oct-2-enoyl-[acp] <=> Octanoyl-[acp]. Octanoyl-[acp] + NAD+ <=> trans-Oct-2-enoyl-[acp] + NADH + H+ (R04958, EC 2.3.1.-). Catalysed by fatty acid synthase, bacteria type: kasB.
Step 13: Octanoyl-[acp] + Malonyl-[acyl-carrier protein] <=> 3-Oxodecanoyl-[acp]. Octanoyl-[acp] + Malonyl-[acyl-carrier protein] <=> 3-Oxodecanoyl-[acp] + CO2 + Acyl-carrier protein (R04960, EC 2.3.1.-). Catalysed by fatty acid synthase, bacteria type: kasB.
Step 14: 3-Oxodecanoyl-[acp] <=> (3R)-3-Hydroxydecanoyl-[acyl-carrier protein]. (3R)-3-Hydroxydecanoyl-[acyl-carrier protein] + NADP+ <=> 3-Oxodecanoyl-[acp] + NADPH (R04534, EC 1.1.1.100, 2.3.1.-). Catalysed by 3-oxoacyl-[acyl-carrier protein] reductase: fabG_3; fatty acid synthase, bacteria type: kasB.
Step 15: (3R)-3-Hydroxydecanoyl-[acyl-carrier protein] <=> trans-Dec-2-enoyl-[acp]. (3R)-3-Hydroxydecanoyl-[acyl-carrier protein] <=> trans-Dec-2-enoyl-[acp] + H2O (R04535, EC 2.3.1.-). Catalysed by fatty acid synthase, bacteria type: kasB.
Step 16: trans-Dec-2-enoyl-[acp] <=> Decanoyl-[acp]. Decanoyl-[acp] + NAD+ <=> trans-Dec-2-enoyl-[acp] + NADH + H+ (R04961, EC 2.3.1.-). Catalysed by fatty acid synthase, bacteria type: kasB.
Step 17: Decanoyl-[acp] + Malonyl-[acyl-carrier protein] <=> 3-Oxododecanoyl-[acp]. Decanoyl-[acp] + Malonyl-[acyl-carrier protein] <=> 3-Oxododecanoyl-[acp] + CO2 + Acyl-carrier protein (R04963, EC 2.3.1.-). Catalysed by fatty acid synthase, bacteria type: kasB.
Step 18: 3-Oxododecanoyl-[acp] <=> (3R)-3-Hydroxydodecanoyl-[acyl-carrier protein]. (3R)-3-Hydroxydodecanoyl-[acyl-carrier protein] + NADP+ <=> 3-Oxododecanoyl-[acp] + NADPH + H+ (R04964, EC 1.1.1.100, 2.3.1.-). Catalysed by 3-oxoacyl-[acyl-carrier protein] reductase: fabG_3; fatty acid synthase, bacteria type: kasB.
Step 19: (3R)-3-Hydroxydodecanoyl-[acyl-carrier protein] <=> trans-Dodec-2-enoyl-[acp]. (3R)-3-Hydroxydodecanoyl-[acyl-carrier protein] <=> trans-Dodec-2-enoyl-[acp] + H2O (R04965, EC 2.3.1.-). Catalysed by fatty acid synthase, bacteria type: kasB.
Step 20: trans-Dodec-2-enoyl-[acp] <=> Dodecanoyl-[acyl-carrier protein]. Dodecanoyl-[acyl-carrier protein] + NAD+ <=> trans-Dodec-2-enoyl-[acp] + NADH + H+ (R04724, EC 2.3.1.-). Catalysed by fatty acid synthase, bacteria type: kasB.
Step 21: Dodecanoyl-[acyl-carrier protein] + Malonyl-[acyl-carrier protein] <=> 3-Oxotetradecanoyl-[acp]. Dodecanoyl-[acyl-carrier protein] + Malonyl-[acyl-carrier protein] <=> 3-Oxotetradecanoyl-[acp] + CO2 + Acyl-carrier protein (R04726, EC 2.3.1.-). Catalysed by fatty acid synthase, bacteria type: kasB.
Step 22: 3-Oxotetradecanoyl-[acp] <=> (3R)-3-Hydroxytetradecanoyl-[acyl-carrier protein]. (3R)-3-Hydroxytetradecanoyl-[acyl-carrier protein] + NADP+ <=> 3-Oxotetradecanoyl-[acp] + NADPH + H+ (R04566, EC 1.1.1.100, 2.3.1.-). Catalysed by 3-oxoacyl-[acyl-carrier protein] reductase: fabG_3; fatty acid synthase, bacteria type: kasB.
Step 23: (3R)-3-Hydroxytetradecanoyl-[acyl-carrier protein] <=> trans-Tetradec-2-enoyl-[acp]. (3R)-3-Hydroxytetradecanoyl-[acyl-carrier protein] <=> trans-Tetradec-2-enoyl-[acp] + H2O (R04568, EC 2.3.1.-). Catalysed by fatty acid synthase, bacteria type: kasB.
Step 24: trans-Tetradec-2-enoyl-[acp] <=> Tetradecanoyl-[acp]. Tetradecanoyl-[acp] + NAD+ <=> trans-Tetradec-2-enoyl-[acp] + NADH + H+ (R04966, EC 2.3.1.-). Catalysed by fatty acid synthase, bacteria type: kasB.
Step 25: Tetradecanoyl-[acp] + Malonyl-[acyl-carrier protein] <=> 3-Oxohexadecanoyl-[acp]. Tetradecanoyl-[acp] + Malonyl-[acyl-carrier protein] <=> 3-Oxohexadecanoyl-[acp] + CO2 + Acyl-carrier protein (R04968, EC 2.3.1.-). Catalysed by fatty acid synthase, bacteria type: kasB.
Step 26: 3-Oxohexadecanoyl-[acp] <=> (3R)-3-Hydroxypalmitoyl-[acyl-carrier protein]. (3R)-3-Hydroxypalmitoyl-[acyl-carrier protein] + NADP+ <=> 3-Oxohexadecanoyl-[acp] + NADPH + H+ (R04543, EC 1.1.1.100, 2.3.1.-). Catalysed by 3-oxoacyl-[acyl-carrier protein] reductase: fabG_3; fatty acid synthase, bacteria type: kasB.
Step 27: (3R)-3-Hydroxypalmitoyl-[acyl-carrier protein] <=> trans-Hexadec-2-enoyl-[acp]. (3R)-3-Hydroxypalmitoyl-[acyl-carrier protein] <=> trans-Hexadec-2-enoyl-[acp] + H2O (R04544, EC 2.3.1.-). Catalysed by fatty acid synthase, bacteria type: kasB.
Step 28: trans-Hexadec-2-enoyl-[acp] <=> Hexadecanoyl-[acp]. Hexadecanoyl-[acp] + NAD+ <=> trans-Hexadec-2-enoyl-[acp] + NADH + H+ (R04969, EC 2.3.1.-). Catalysed by fatty acid synthase, bacteria type: kasB.

Reaction sequence 2:
Step 1: Acetyl-CoA + Oxaloacetate <=> Citrate. Citrate + CoA <=> Acetyl-CoA + H2O + Oxaloacetate (R00351, EC 2.3.3.1, 2.3.3.5). Catalysed by citrate synthase: gltA (SAMEA4530656_1666); 2-methylcitrate synthase: prpC2 (SAMEA4530656_1889).
Step 2: Citrate <=> Isocitrate. Citrate <=> cis-Aconitate + H2O (R01325, EC 4.2.1.3). Catalysed by aconitate hydratase A / 2-methylisocitrate dehydratase: acn (SAMEA4530656_1067). Then: Isocitrate <=> cis-Aconitate + H2O (R01900, EC 4.2.1.3). Catalysed by aconitate hydratase A / 2-methylisocitrate dehydratase: acn. Alternatively: Citrate <=> Isocitrate (R01324, EC 4.2.1.3). Catalysed by aconitate hydratase A / 2-methylisocitrate dehydratase: acn.
Step 3: Isocitrate <=> 2-Oxoglutarate. Isocitrate + NADP+ <=> Oxalosuccinate + NADPH + H+ (R01899, EC 1.1.1.42). Catalysed by isocitrate dehydrogenase: icd_1 (SAMEA4530656_1906). Then: Oxalosuccinate <=> 2-Oxoglutarate + CO2 (R00268, EC 1.1.1.42). Catalysed by isocitrate dehydrogenase: icd_1. Alternatively: Isocitrate + NADP+ <=> 2-Oxoglutarate + CO2 + NADPH + H+ (R00267, EC 1.1.1.42). Catalysed by isocitrate dehydrogenase: icd_1.
Step 4: 2-Oxoglutarate + Enzyme N6-(lipoyl)lysine => [Dihydrolipoyllysine-residue succinyltransferase] S-succinyldihydrolipoyllysine. 2-Oxoglutarate + Thiamin diphosphate <=> 3-Carboxy-1-hydroxypropyl-ThPP + CO2 (R00621, EC 1.2.4.2). Catalysed by multifunctional 2-oxoglutarate metabolism enzyme: kgd (SAMEA4530656_1418). Then: 3-Carboxy-1-hydroxypropyl-ThPP + Enzyme N6-(lipoyl)lysine <=> [Dihydrolipoyllysine-residue succinyltransferase] S-succinyldihydrolipoyllysine + Thiamin diphosphate (R03316, EC 1.2.4.2). Catalysed by multifunctional 2-oxoglutarate metabolism enzyme: kgd. Alternatively: 2-Oxoglutarate + Enzyme N6-(lipoyl)lysine <=> [Dihydrolipoyllysine-residue succinyltransferase] S-succinyldihydrolipoyllysine + CO2 (R01700, EC 1.2.4.2). Catalysed by multifunctional 2-oxoglutarate metabolism enzyme: kgd.
Step 5: [Dihydrolipoyllysine-residue succinyltransferase] S-succinyldihydrolipoyllysine => Succinyl-CoA + Enzyme N6-(dihydrolipoyl)lysine. Succinyl-CoA + Enzyme N6-(dihydrolipoyl)lysine <=> CoA + [Dihydrolipoyllysine-residue succinyltransferase] S-succinyldihydrolipoyllysine (R02570, EC 2.3.1.61). Catalysed by multifunctional 2-oxoglutarate metabolism enzyme: kgd.
Step 6: Enzyme N6-(dihydrolipoyl)lysine <=> Enzyme N6-(lipoyl)lysine. Enzyme N6-(dihydrolipoyl)lysine + NAD+ <=> Enzyme N6-(lipoyl)lysine + NADH + H+ (R07618, EC 1.8.1.4). Catalysed by dihydrolipoyl dehydrogenase: lpd (SAMEA4530656_2245).
Step 7: Succinyl-CoA <=> Succinate. Succinyl-CoA + Acetate <=> Acetyl-CoA + Succinate (R10343, EC 2.8.3.18). Catalysed by succinyl-CoA:acetate CoA-transferase: scpC (SAMEA4530656_0254).
Step 8: Succinate <=> Fumarate. Quinone + Succinate <=> Hydroquinone + Fumarate (R02164, EC 1.3.5.1). Catalysed by succinate dehydrogenase flavoprotein subunit: sdhA (SAMEA4530656_2242); succinate dehydrogenase iron-sulfur subunit: frdB (SAMEA4530656_2241); succinate dehydrogenase cytochrome b subunit: sdhC (SAMEA4530656_2243).
Step 9: Fumarate <=> (S)-Malate. (S)-Malate <=> Fumarate + H2O (R01082, EC 4.2.1.2). Catalysed by fumarate hydratase, class II: fumC_1 (SAMEA4530656_1485).
Step 10: (S)-Malate <=> Oxaloacetate. (S)-Malate + NAD+ <=> Oxaloacetate + NADH + H+ (R00342, EC 1.1.1.37). Catalysed by malate dehydrogenase: mdh (SAMEA4530656_0428). Alternatively: (S)-Malate + Quinone <=> Oxaloacetate + Hydroquinone (R00361, EC 1.1.5.4). Catalysed by malate dehydrogenase (quinone): mqo (SAMEA4530656_0842).

Reaction sequence 3:
Step 1: 5-Phospho-alpha-D-ribose 1-diphosphate + L-Glutamine <=> 5-Phosphoribosylamine. 5-Phosphoribosylamine + Diphosphate + L-Glutamate <=> L-Glutamine + 5-Phospho-alpha-D-ribose 1-diphosphate + H2O (R01072, EC 2.4.2.14). Catalysed by amidophosphoribosyltransferase: purF (SAMEA4530656_0240).
Step 2: 5-Phosphoribosylamine <=> 5'-Phosphoribosylglycinamide. ATP + 5-Phosphoribosylamine + Glycine <=> ADP + Orthophosphate + 5'-Phosphoribosylglycinamide (R04144, EC 6.3.4.13). Catalysed by phosphoribosylamine---glycine ligase: purD (SAMEA4530656_0221).
Step 3: 5'-Phosphoribosylglycinamide <=> 5'-Phosphoribosyl-N-formylglycinamide. 10-Formyltetrahydrofolate + 5'-Phosphoribosylglycinamide <=> Tetrahydrofolate + 5'-Phosphoribosyl-N-formylglycinamide (R04325, EC 2.1.2.2). Catalysed by phosphoribosylglycinamide formyltransferase 1: purN (SAMEA4530656_1626). Alternatively: Formate + ATP + 5'-Phosphoribosylglycinamide <=> ADP + Orthophosphate + 5'-Phosphoribosyl-N-formylglycinamide (R06974, EC 6.3.1.21). Catalysed by phosphoribosylglycinamide formyltransferase 2: purT (SAMEA4530656_0113).
Step 4: 5'-Phosphoribosyl-N-formylglycinamide <=> 2-(Formamido)-N1-(5'-phosphoribosyl)acetamidine. ATP + 5'-Phosphoribosyl-N-formylglycinamide + L-Glutamine + H2O <=> ADP + Orthophosphate + 2-(Formamido)-N1-(5'-phosphoribosyl)acetamidine + L-Glutamate (R04463, EC 6.3.5.3). Catalysed by phosphoribosylformylglycinamidine synthase: purL (SAMEA4530656_1887).
Step 5: 2-(Formamido)-N1-(5'-phosphoribosyl)acetamidine <=> Aminoimidazole ribotide. ATP + 2-(Formamido)-N1-(5'-phosphoribosyl)acetamidine <=> ADP + Orthophosphate + Aminoimidazole ribotide (R04208, EC 6.3.3.1). Catalysed by phosphoribosylformylglycinamidine cyclo-ligase: purM (SAMEA4530656_0241).
Step 6: Aminoimidazole ribotide <=> 5-Carboxyamino-1-(5-phospho-D-ribosyl)imidazole. ATP + Aminoimidazole ribotide + HCO3- <=> ADP + Orthophosphate + 5-Carboxyamino-1-(5-phospho-D-ribosyl)imidazole (R07404, EC 6.3.4.18). Catalysed by 5-(carboxyamino)imidazole ribonucleotide synthase: purK (SAMEA4530656_1789).
Step 7: 5-Carboxyamino-1-(5-phospho-D-ribosyl)imidazole <=> 1-(5-Phospho-D-ribosyl)-5-amino-4-imidazolecarboxylate (R07405, EC 5.4.99.18). Catalysed by 5-(carboxyamino)imidazole ribonucleotide mutase: purE (SAMEA4530656_1788).
Step 8: 1-(5-Phospho-D-ribosyl)-5-amino-4-imidazolecarboxylate <=> 1-(5'-Phosphoribosyl)-5-amino-4-(N-succinocarboxamide)-imidazole. ATP + 1-(5-Phospho-D-ribosyl)-5-amino-4-imidazolecarboxylate + L-Aspartate <=> ADP + Orthophosphate + 1-(5'-Phosphoribosyl)-5-amino-4-(N-succinocarboxamide)-imidazole (R04591, EC 6.3.2.6). Catalysed by phosphoribosylaminoimidazole-succinocarboxamide synthase: purC (SAMEA4530656_0227).
Step 9: 1-(5'-Phosphoribosyl)-5-amino-4-(N-succinocarboxamide)-imidazole <=> 1-(5'-Phosphoribosyl)-5-amino-4-imidazolecarboxamide. 1-(5'-Phosphoribosyl)-5-amino-4-(N-succinocarboxamide)-imidazole <=> Fumarate + 1-(5'-Phosphoribosyl)-5-amino-4-imidazolecarboxamide (R04559, EC 4.3.2.2). Catalysed by adenylosuccinate lyase: purB (SAMEA4530656_0223).
Step 10: 1-(5'-Phosphoribosyl)-5-amino-4-imidazolecarboxamide <=> 1-(5'-Phosphoribosyl)-5-formamido-4-imidazolecarboxamide. 10-Formyltetrahydrofolate + 1-(5'-Phosphoribosyl)-5-amino-4-imidazolecarboxamide <=> Tetrahydrofolate + 1-(5'-Phosphoribosyl)-5-formamido-4-imidazolecarboxamide (R04560, EC 2.1.2.3). Catalysed by phosphoribosylaminoimidazolecarboxamide formyltransferase / IMP cyclohydrolase: purH (SAMEA4530656_1625).
Step 11: 1-(5'-Phosphoribosyl)-5-formamido-4-imidazolecarboxamide <=> IMP. IMP + H2O <=> 1-(5'-Phosphoribosyl)-5-formamido-4-imidazolecarboxamide (R01127, EC 3.5.4.10). Catalysed by phosphoribosylaminoimidazolecarboxamide formyltransferase / IMP cyclohydrolase: purH.

Reaction sequence 4:
Step 1: beta-D-Glucose 6-phosphate <=> D-Glucono-1,5-lactone 6-phosphate. beta-D-Glucose 6-phosphate + NADP+ <=> D-Glucono-1,5-lactone 6-phosphate + NADPH + H+ (R02736, EC 1.1.1.363, 1.1.1.49). Catalysed by glucose-6-phosphate 1-dehydrogenase: zwf (SAMEA4530656_1044). Alternatively: beta-D-Glucose 6-phosphate + NAD+ <=> D-Glucono-1,5-lactone 6-phosphate + NADH + H+ (R10907, EC 1.1.1.363). Catalysed by glucose-6-phosphate 1-dehydrogenase: zwf.
Step 2: D-Glucono-1,5-lactone 6-phosphate <=> 6-Phospho-D-gluconate. D-Glucono-1,5-lactone 6-phosphate + H2O <=> 6-Phospho-D-gluconate (R02035, EC 3.1.1.31). Catalysed by 6-phosphogluconolactonase: pgl (SAMEA4530656_1042).
Step 3: 6-Phospho-D-gluconate <=> D-Ribulose 5-phosphate. 6-Phospho-D-gluconate + NADP+ <=> D-Ribulose 5-phosphate + CO2 + NADPH + H+ (R01528, EC 1.1.1.44). Catalysed by 6-phosphogluconate dehydrogenase: yqjI (SAMEA4530656_1124). Alternatively: 6-Phospho-D-gluconate + NAD+ <=> D-Ribulose 5-phosphate + CO2 + NADH + H+ (R10221, EC 1.1.1.343). Catalysed by 6-phosphogluconate dehydrogenase: yqjI.
Step 4: D-Ribulose 5-phosphate <=> D-Xylulose 5-phosphate (R01529, EC 5.1.3.1). Catalysed by ribulose-phosphate 3-epimerase: rpe (SAMEA4530656_1027).
Step 5: From the product of step 3: D-Ribulose 5-phosphate <=> D-Ribose 5-phosphate. D-Ribose 5-phosphate <=> D-Ribulose 5-phosphate (R01056, EC 5.3.1.6). Catalysed by ribose 5-phosphate isomerase B: rpiB (SAMEA4530656_0386).
Step 6: D-Ribose 5-phosphate + D-Xylulose 5-phosphate <=> Sedoheptulose 7-phosphate + D-Glyceraldehyde 3-phosphate. Sedoheptulose 7-phosphate + D-Glyceraldehyde 3-phosphate <=> D-Ribose 5-phosphate + D-Xylulose 5-phosphate (R01641, EC 2.2.1.1). Catalysed by transketolase: tkt (SAMEA4530656_1046).
Step 7: Sedoheptulose 7-phosphate + D-Glyceraldehyde 3-phosphate <=> D-Erythrose 4-phosphate + D-Fructose 6-phosphate (R08575, EC 2.2.1.2). Catalysed by transaldolase: tal (SAMEA4530656_1045).
Step 8: D-Erythrose 4-phosphate + D-Xylulose 5-phosphate <=> D-Fructose 6-phosphate + D-Glyceraldehyde 3-phosphate. D-Fructose 6-phosphate + D-Glyceraldehyde 3-phosphate <=> D-Erythrose 4-phosphate + D-Xylulose 5-phosphate (R01067, EC 2.2.1.1). Catalysed by transketolase: tkt.
Step 9: D-Fructose 6-phosphate <=> alpha-D-Glucose 6-phosphate. alpha-D-Glucose 6-phosphate <=> D-Fructose 6-phosphate (R13199, EC 5.3.1.9). Catalysed by glucose-6-phosphate isomerase: pgi (SAMEA4530656_1637).
Step 10: alpha-D-Glucose 6-phosphate <=> beta-D-Glucose 6-phosphate (R02739, EC 5.1.3.15, 5.3.1.9). Catalysed by glucose-6-phosphate 1-epimerase: yeaD (SAMEA4530656_0464); glucose-6-phosphate isomerase: pgi.

Reaction sequence 5:
Step 1: Pyruvate <=> (S)-2-Acetolactate. (S)-2-Acetolactate + CO2 <=> 2 Pyruvate (R00226, EC 2.2.1.6). Catalysed by acetolactate synthase I/II/III large subunit: ilvB (SAMEA4530656_1304); acetolactate synthase I/III small subunit: ilvH (SAMEA4530656_1303).
Step 2: (S)-2-Acetolactate <=> 3-Hydroxy-3-methyl-2-oxobutanoic acid (R05071, EC 1.1.1.86). Catalysed by ketol-acid reductoisomerase: ilvC (SAMEA4530656_1302).
Step 3: 3-Hydroxy-3-methyl-2-oxobutanoic acid => (R)-2,3-Dihydroxy-3-methylbutanoate. (R)-2,3-Dihydroxy-3-methylbutanoate + NADP+ <=> 3-Hydroxy-3-methyl-2-oxobutanoic acid + NADPH + H+ (R04440, EC 1.1.1.86). Catalysed by ketol-acid reductoisomerase: ilvC.
- Alternative to steps 2-3: (S)-2-Acetolactate => (R)-2,3-Dihydroxy-3-methylbutanoate. (R)-2,3-Dihydroxy-3-methylbutanoate + NADP+ <=> (S)-2-Acetolactate + NADPH + H+ (R04439, EC 1.1.1.86). Catalysed by ketol-acid reductoisomerase: ilvC.
Step 4: (R)-2,3-Dihydroxy-3-methylbutanoate <=> 3-Methyl-2-oxobutanoic acid. (R)-2,3-Dihydroxy-3-methylbutanoate <=> 3-Methyl-2-oxobutanoic acid + H2O (R04441, EC 4.2.1.9). Catalysed by dihydroxy-acid dehydratase: ilvD (SAMEA4530656_1307).
Step 5: 3-Methyl-2-oxobutanoic acid <=> L-Valine. L-Valine + 2-Oxoglutarate <=> 3-Methyl-2-oxobutanoic acid + L-Glutamate (R01214, EC 2.6.1.42). Catalysed by branched-chain amino acid aminotransferase: ilvE_2 (SAMEA4530656_0695).
Step 6: New starting compound: 2-Oxobutanoate <=> (S)-2-Aceto-2-hydroxybutanoate. Pyruvate + 2-Oxobutanoate <=> (S)-2-Aceto-2-hydroxybutanoate + CO2 (R08648, EC 2.2.1.6). Catalysed by acetolactate synthase I/II/III large subunit: ilvB; acetolactate synthase I/III small subunit: ilvH.
Step 7: (S)-2-Aceto-2-hydroxybutanoate <=> (R)-3-Hydroxy-3-methyl-2-oxopentanoate (R05069, EC 1.1.1.86). Catalysed by ketol-acid reductoisomerase: ilvC.
Step 8: (R)-3-Hydroxy-3-methyl-2-oxopentanoate => (R)-2,3-Dihydroxy-3-methylpentanoate. (R)-2,3-Dihydroxy-3-methylpentanoate + NADP+ <=> (R)-3-Hydroxy-3-methyl-2-oxopentanoate + NADPH + H+ (R05068, EC 1.1.1.86). Catalysed by ketol-acid reductoisomerase: ilvC.
Step 9: (R)-2,3-Dihydroxy-3-methylpentanoate <=> (S)-3-Methyl-2-oxopentanoic acid. (R)-2,3-Dihydroxy-3-methylpentanoate <=> (S)-3-Methyl-2-oxopentanoic acid + H2O (R05070, EC 4.2.1.9). Catalysed by dihydroxy-acid dehydratase: ilvD.
Step 10: (S)-3-Methyl-2-oxopentanoic acid <=> L-Isoleucine. L-Isoleucine + 2-Oxoglutarate <=> (S)-3-Methyl-2-oxopentanoic acid + L-Glutamate (R02199, EC 2.6.1.42). Catalysed by branched-chain amino acid aminotransferase: ilvE_2.

Reaction sequence 6:
Step 1: alpha-D-Glucose <=> alpha-D-Glucose 6-phosphate. ATP + alpha-D-Glucose <=> ADP + alpha-D-Glucose 6-phosphate (R01786, EC 2.7.1.2). Catalysed by glucokinase: glk_1 (SAMEA4530656_0710). Alternatively: Polyphosphate + alpha-D-Glucose <=> Polyphosphate + alpha-D-Glucose 6-phosphate (R02189, EC 2.7.1.63). Catalysed by polyphosphate glucokinase: PpgK (SAMEA4530656_0940).
Step 2: alpha-D-Glucose 6-phosphate <=> D-Fructose 6-phosphate. Reaction R13199 (pgi), as in step 9 of reaction sequence 4.
Step 3: D-Fructose 6-phosphate <=> D-Fructose 1,6-bisphosphate. ATP + D-Fructose 6-phosphate <=> ADP + D-Fructose 1,6-bisphosphate (R00756, EC 2.7.1.11). Catalysed by ATP-dependent phosphofructokinase / diphosphate-dependent phosphofructokinase: pfkA (SAMEA4530656_1317).
Step 4: D-Fructose 1,6-bisphosphate <=> Glycerone phosphate + D-Glyceraldehyde 3-phosphate (R01068, EC 4.1.2.13). Catalysed by fructose-bisphosphate aldolase, class II: fba (SAMEA4530656_0084).
Step 5: Glycerone phosphate <=> D-Glyceraldehyde 3-phosphate. D-Glyceraldehyde 3-phosphate <=> Glycerone phosphate (R01015, EC 5.3.1.1). Catalysed by triosephosphate isomerase (TIM): tpi (SAMEA4530656_1039).
Step 6: D-Glyceraldehyde 3-phosphate <=> 3-Phospho-D-glyceroyl phosphate. D-Glyceraldehyde 3-phosphate + Orthophosphate + NAD+ <=> 3-Phospho-D-glyceroyl phosphate + NADH + H+ (R01061, EC 1.2.1.12). Catalysed by glyceraldehyde 3-phosphate dehydrogenase (phosphorylating): gap (SAMEA4530656_1037).
Step 7: 3-Phospho-D-glyceroyl phosphate <=> 3-Phospho-D-glycerate. ATP + 3-Phospho-D-glycerate <=> ADP + 3-Phospho-D-glyceroyl phosphate (R01512, EC 2.7.2.3). Catalysed by phosphoglycerate kinase: pgk (SAMEA4530656_1038).
Step 8: 3-Phospho-D-glycerate <=> 2-Phospho-D-glycerate. 2-Phospho-D-glycerate <=> 3-Phospho-D-glycerate (R01518, EC 5.4.2.11). Catalysed by 2,3-bisphosphoglycerate-dependent phosphoglycerate mutase: gpmA (SAMEA4530656_2185).
Step 9: 2-Phospho-D-glycerate <=> Phosphoenolpyruvate. 2-Phospho-D-glycerate <=> Phosphoenolpyruvate + H2O (R00658, EC 4.2.1.11). Catalysed by enolase 1/2/3: eno (SAMEA4530656_0538).
Step 10: Phosphoenolpyruvate <=> Pyruvate. ATP + Pyruvate <=> ADP + Phosphoenolpyruvate (R00200, EC 2.7.1.40). Catalysed by pyruvate kinase: pyk_1 (SAMEA4530656_0788), pyk_2 (SAMEA4530656_2801).

Reaction sequence 7:
Step 1: 5-Phospho-alpha-D-ribose 1-diphosphate <=> 1-(5-Phospho-D-ribosyl)-ATP. 1-(5-Phospho-D-ribosyl)-ATP + Diphosphate <=> ATP + 5-Phospho-alpha-D-ribose 1-diphosphate (R01071, EC 2.4.2.17). Catalysed by ATP phosphoribosyltransferase: hisG (SAMEA4530656_1089).
Step 2: 1-(5-Phospho-D-ribosyl)-ATP <=> Phosphoribosyl-AMP. 1-(5-Phospho-D-ribosyl)-ATP + H2O <=> Phosphoribosyl-AMP + Diphosphate (R04035, EC 3.6.1.31). Catalysed by phosphoribosyl-ATP pyrophosphohydrolase: hisE (SAMEA4530656_1088).
Step 3: Phosphoribosyl-AMP <=> 5-(5-Phospho-D-ribosylaminoformimino)-1-(5-phosphoribosyl)-imidazole-4-carboxamide. Phosphoribosyl-AMP + H2O <=> 5-(5-Phospho-D-ribosylaminoformimino)-1-(5-phosphoribosyl)-imidazole-4-carboxamide (R04037, EC 3.5.4.19). Catalysed by phosphoribosyl-AMP cyclohydrolase: hisI (SAMEA4530656_0784).
Step 4: 5-(5-Phospho-D-ribosylaminoformimino)-1-(5-phosphoribosyl)-imidazole-4-carboxamide <=> N-(5'-Phospho-D-1'-ribulosylformimino)-5-amino-1-(5''-phospho-D-ribosyl)-4-imidazolecarboxamide (R04640, EC 5.3.1.16). Catalysed by phosphoribosyl isomerase A: priA_1 (SAMEA4530656_0781).
Step 5: N-(5'-Phospho-D-1'-ribulosylformimino)-5-amino-1-(5''-phospho-D-ribosyl)-4-imidazolecarboxamide <=> D-erythro-1-(Imidazol-4-yl)glycerol 3-phosphate. N-(5'-Phospho-D-1'-ribulosylformimino)-5-amino-1-(5''-phospho-D-ribosyl)-4-imidazolecarboxamide + L-Glutamine <=> D-erythro-1-(Imidazol-4-yl)glycerol 3-phosphate + 1-(5'-Phosphoribosyl)-5-amino-4-imidazolecarboxamide + L-Glutamate (R04558, EC 4.3.2.10). Catalysed by imidazole glycerol-phosphate synthase subunit HisF: hisF (SAMEA4530656_0783); imidazole glycerol-phosphate synthase subunit HisH: hisH (SAMEA4530656_0780).
Step 6: D-erythro-1-(Imidazol-4-yl)glycerol 3-phosphate <=> 3-(Imidazol-4-yl)-2-oxopropyl phosphate. D-erythro-1-(Imidazol-4-yl)glycerol 3-phosphate <=> 3-(Imidazol-4-yl)-2-oxopropyl phosphate + H2O (R03457, EC 4.2.1.19). Catalysed by imidazoleglycerol-phosphate dehydratase: hisB (SAMEA4530656_0776).
Step 7: 3-(Imidazol-4-yl)-2-oxopropyl phosphate <=> L-Histidinol phosphate. L-Histidinol phosphate + 2-Oxoglutarate <=> 3-(Imidazol-4-yl)-2-oxopropyl phosphate + L-Glutamate (R03243, EC 2.6.1.9). Catalysed by histidinol-phosphate aminotransferase: hisC (SAMEA4530656_0775), pat (SAMEA4530656_2379).
Step 8: L-Histidinol phosphate <=> L-Histidinol. L-Histidinol phosphate + H2O <=> L-Histidinol + Orthophosphate (R03013, EC 3.1.3.15). Catalysed by histidinol-phosphatase: HisN (SAMEA4530656_1716).
Step 9: L-Histidinol <=> L-Histidinal. L-Histidinol + NAD+ <=> L-Histidinal + NADH + H+ (R03012, EC 1.1.1.23). Catalysed by histidinol dehydrogenase: hisD (SAMEA4530656_0774).
Step 10: L-Histidinal <=> L-Histidine. L-Histidinal + H2O + NAD+ <=> L-Histidine + NADH + H+ (R01163, EC 1.1.1.23). Catalysed by histidinol dehydrogenase: hisD.

Reaction sequence 8:
Step 1: Oxaloacetate <=> Phosphoenolpyruvate. GTP + Oxaloacetate <=> GDP + Phosphoenolpyruvate + CO2 (R00431, EC 4.1.1.32). Catalysed by phosphoenolpyruvate carboxykinase (GTP): pck (SAMEA4530656_2718), pckG (SAMEA4530656_2876). Alternatively: ITP + Oxaloacetate <=> IDP + Phosphoenolpyruvate + CO2 (R00726, EC 4.1.1.32). Catalysed by phosphoenolpyruvate carboxykinase (GTP): pck, pckG.
Step 2: Phosphoenolpyruvate <=> 2-Phospho-D-glycerate. Reaction R00658 (eno), as in step 9 of reaction sequence 6.
Step 3: 2-Phospho-D-glycerate <=> 3-Phospho-D-glycerate. Reaction R01518 (gpmA), as in step 8 of reaction sequence 6.
Step 4: 3-Phospho-D-glycerate <=> 3-Phospho-D-glyceroyl phosphate. Reaction R01512 (pgk), as in step 7 of reaction sequence 6.
Step 5: 3-Phospho-D-glyceroyl phosphate <=> D-Glyceraldehyde 3-phosphate. Reaction R01061 (gap), as in step 6 of reaction sequence 6.
Step 6: D-Glyceraldehyde 3-phosphate <=> Glycerone phosphate. Reaction R01015 (tpi), as in step 5 of reaction sequence 6.
Step 7: Glycerone phosphate + D-Glyceraldehyde 3-phosphate <=> D-Fructose 1,6-bisphosphate. Reaction R01068 (fba), as in step 4 of reaction sequence 6.
Step 8: D-Fructose 1,6-bisphosphate <=> D-Fructose 6-phosphate. D-Fructose 1,6-bisphosphate + H2O <=> D-Fructose 6-phosphate + Orthophosphate (R00762, EC 3.1.3.11). Catalysed by fructose-1,6-bisphosphatase II: glpX (SAMEA4530656_1484).

Reaction sequence 9 (genes listed for only part of it):
Step 1: L-Aspartate <=> 4-Phospho-L-aspartate. ATP + L-Aspartate <=> ADP + 4-Phospho-L-aspartate (R00480, EC 2.7.2.4). Catalysed by aspartate kinase: lysC (SAMEA4530656_2341).
Step 2: 4-Phospho-L-aspartate <=> L-Aspartate 4-semialdehyde. L-Aspartate 4-semialdehyde + Orthophosphate + NADP+ <=> 4-Phospho-L-aspartate + NADPH + H+ (R02291, EC 1.2.1.11). Catalysed by aspartate-semialdehyde dehydrogenase: asd (SAMEA4530656_2340).
Step 3: L-Aspartate 4-semialdehyde <=> L-Homoserine. L-Homoserine + NAD+ <=> L-Aspartate 4-semialdehyde + NADH + H+ (R01773, EC 1.1.1.3). Catalysed by homoserine dehydrogenase: hom (SAMEA4530656_1370). Alternatively: L-Homoserine + NADP+ <=> L-Aspartate 4-semialdehyde + NADPH + H+ (R01775, EC 1.1.1.3). Catalysed by homoserine dehydrogenase: hom.
Step 4: L-Homoserine <=> O-Succinyl-L-homoserine. Succinyl-CoA + L-Homoserine <=> CoA + O-Succinyl-L-homoserine (R01777, EC 2.3.1.46). Catalysed by homoserine O-acetyltransferase/O-succinyltransferase: metX (SAMEA4530656_1915).
Step 5: O-Succinyl-L-homoserine <=> L-Cystathionine. O-Succinyl-L-homoserine + L-Cysteine <=> L-Cystathionine + Succinate (R03260, EC 2.5.1.48). Catalysed by cystathionine gamma-synthase: metB (SAMEA4530656_0377).
Step 6: From the product of step 3: L-Homoserine <=> O-Phospho-L-homoserine. ATP + L-Homoserine <=> ADP + O-Phospho-L-homoserine (R01771, EC 2.7.1.39). Catalysed by homoserine kinase: thrB (SAMEA4530656_1369).
Step 7: O-Phospho-L-homoserine <=> L-Cystathionine. Reaction R13363. No gene is listed for this step.
Step 8: L-Cystathionine <=> L-Homocysteine. L-Cystathionine + H2O <=> L-Homocysteine + Ammonia + Pyruvate (R01286, EC 4.4.1.13). Catalysed by cysteine-S-conjugate beta-lyase: patB (SAMEA4530656_0490).
Step 9: L-Homocysteine <=> L-Methionine. 5-Methyltetrahydropteroyltri-L-glutamate + L-Homocysteine <=> Tetrahydropteroyltri-L-glutamate + L-Methionine (R04405, EC 2.1.1.14). Catalysed by 5-methyltetrahydropteroyltriglutamate--homocysteine methyltransferase: SAMEA4530656_0757, metE (SAMEA4530656_2572).

Name of this pathway: Metabolic pathways - Corynebacterium cystitidis
KEGG pathway ccys01100
Class: Pathway map
